Lactobacillus plantarum strain TIFN101 (Tjmoutinho/Lactobacillus): Cysteine and methionine metabolism
Organism: Lactiplantibacillus plantarum
17 reactions and 18 genes.
The model file names no subsystems; reactions are grouped by the subsystem or pathway that their identifiers have in BiGG, VMH, KEGG or MetaCyc, so a group may be only a fragment of its pathway.

1. acetyl-CoA:L-serine O-acetyltransferase, EC 2.3.1.30
   Acetyl-CoA + L-Serine → CoA + O-Acetyl-L-serine  (cytosol)
   Genes: 1590_._147_._peg_._780

2. Methylthioadenosine methylthioribohydrolase, EC 3.2.2.16, 3.2.2.9
   H2O + 5-Methylthioadenosine ⇌ Adenine + 5-Methylthio-D-ribose  (cytosol)
   Genes: 1590_._147_._peg_._597 and 1590_._147_._peg_._597

3. S-Adenosyl-L-homocysteine homocysteinylribohydrolase, EC 3.2.2.9
   H2O + S-Adenosyl-homocysteine ⇌ Adenine + S-Ribosylhomocysteine  (cytosol)
   Genes: 1590_._147_._peg_._597 and 1590_._147_._peg_._597

4. L-Cysteine hydrogen-sulfide-lyase (deaminating; pyruvate-forming), EC 4.1.99.1, 4.4.1.1, 4.4.1.28
   H2O + L-Cysteine → NH3 + Pyruvate + H+ + H2S  (cytosol)
   Genes: 1590_._147_._peg_._779

5. O4-succinyl-L-homoserine:hydrogen sulfide S-(3-amino-3-carboxypropyl)transferase, EC 2.5.1.-, 2.5.1.48
   H2S + O-Succinyl-L-homoserine → Succinate + Homocysteine  (cytosol)
   Genes: 1590_._147_._peg_._2424

6. S-Adenosyl-L-methionine:L-homocysteine S-methyltransferase, EC 2.1.1.10
   S-Adenosyl-L-methionine + Homocysteine → S-Adenosyl-homocysteine + L-Methionine + H+  (cytosol)
   Genes: 1590_._147_._peg_._2343

7. S-Adenosyl-L-homocysteine hydrolase, EC 3.3.1.1
   H2O + S-Adenosyl-homocysteine ⇌ Homocysteine + Adenosine  (cytosol)
   Genes: 1590_._147_._peg_._912

8. 5-Methyltetrahydropteroyltri-L-glutamate:L-homocysteine S-methyltransferase, EC 2.1.1.14
   Homocysteine + 5-Methyltetrahydropteroyltri-L-glutamate ⇌ L-Methionine + Tetrahydropteroyltri-L-glutamate  (cytosol)
   Genes: 1590_._147_._peg_._2892 or 1590_._147_._peg_._521

9. ATP:L-methionine S-adenosyltransferase, EC 2.5.1.6
   H2O + ATP + L-Methionine → Phosphate + PPi + S-Adenosyl-L-methionine + H+  (cytosol)
   Genes: 1590_._147_._peg_._2340

10. 2-keto-4-methylthiobutyrate transamination, EC 2.6.1.5, 2.6.1.57
   L-Glutamate + 4-methylthio 2-oxobutyrate ⇌ 2-Oxoglutarate + L-Methionine  (cytosol)
   Genes: 1590_._147_._peg_._2024

11. O-acetyl-L-homoserine:hydrogen sulfide S-(3-amino-3-carboxypropyl)transferase, EC 2.5.1.49, 4.2.99.10
   H2S + O-Acetyl-L-homoserine → Acetate + Homocysteine  (cytosol)
   Genes: 1590_._147_._peg_._2424

12. O-Acetyl-L-homoserine succinate-lyase (adding cysteine), EC 2.5.1.48
   L-Cysteine + O-Acetyl-L-homoserine ⇌ Acetate + H+ + Cystathionine  (cytosol)
   Genes: 1590_._147_._peg_._1805

13. Acetyl-CoA:L-homoserine O-acetyltransferase, EC 2.3.1.31
   Acetyl-CoA + L-Homoserine ⇌ CoA + O-Acetyl-L-homoserine  (cytosol)
   Genes: 1590_._147_._peg_._1193

14. O-acetyl-L-homoserine acetate-lyase (L-homocysteine forming)
   H2S2O3 + O-Acetyl-L-homoserine + trdrd → Acetate + H+ + Sulfite + Homocysteine + trdox  (cytosol)
   Genes: 1590_._147_._peg_._2424

15. 3-Mercaptolactate:NAD+ oxidoreductase, EC 1.1.1.27
   NAD + 3-Mercaptolactate ⇌ NADH + H+ + Mercaptopyruvate  (cytosol)
   Genes: 1590_._147_._peg_._1201 or 1590_._147_._peg_._2034 or 1590_._147_._peg_._2610 or 1590_._147_._peg_._2650 or 1590_._147_._peg_._388

16. Succinyl-CoA:L-homoserine O-succinyltransferase, EC 2.3.1.46
   Succinyl-CoA + L-Homoserine → CoA + O-Succinyl-L-homoserine  (cytosol)
   Genes: 1590_._147_._peg_._2423

17. O-Succinyl-L-homoserine succinate-lyase (deaminating; 2-oxobutanoate-forming), EC 2.5.1.48, 4.3.1.-
   H2O + O-Succinyl-L-homoserine → NH3 + Succinate + H+ + 2-Oxobutyrate  (cytosol)
   Genes: 1590_._147_._peg_._1805

Genes: 1590_._147_._peg_._780, 1590_._147_._peg_._597, 1590_._147_._peg_._2343, 1590_._147_._peg_._2424, 1590_._147_._peg_._2892, 1590_._147_._peg_._521, 1590_._147_._peg_._779, 1590_._147_._peg_._2340, 1590_._147_._peg_._1805, 1590_._147_._peg_._1193, 1590_._147_._peg_._1201, 1590_._147_._peg_._2034, 1590_._147_._peg_._2610, 1590_._147_._peg_._2650, 1590_._147_._peg_._388, 1590_._147_._peg_._2024, 1590_._147_._peg_._912, 1590_._147_._peg_._2423